Reactions with no subsystem in an organism or community that the file does not name (part 5 of 21)
Subsystem of model (LoLab-MSM/anrm), a genome-scale metabolic model of an organism or community that the file does not name. It holds 1654 reactions.

344. r1118
   flip_L(bDED=None) + C8(bf=1, state='A') ._br_FADD(bDD=2, bDED1=None, bDED2=3) ._br_RIP1(bDD=2, btraf=None, bRHIM=1, bMLKL=None, state='unmod') ._br_proC8(bDED=3) <=> C8(bf=1, state='A') ._br_FADD(bDD=2, bDED1=3, bDED2=4) ._br_RIP1(bDD=2, btraf=None, bRHIM=1, bMLKL=None, state='unmod') ._br_flip_L(bDED=3) ._br_proC8(bDED=4)  (default)

345. r1042
   FADD(bDD=None, bDED1=1, bDED2=2) ._br_flip_L(bDED=1) ._br_proC8(bDED=2) + C8(bf=1, state='A') ._br_RIP1(bDD=None, btraf=None, bRHIM=1, bMLKL=None, state='unmod') <=> C8(bf=1, state='A') ._br_FADD(bDD=2, bDED1=3, bDED2=4) ._br_RIP1(bDD=2, btraf=None, bRHIM=1, bMLKL=None, state='unmod') ._br_flip_L(bDED=3) ._br_proC8(bDED=4)  (default)

346. r1116
   proC8(bDED=None) + C8(bf=1, state='A') ._br_FADD(bDD=2, bDED1=3, bDED2=None) ._br_RIP1(bDD=2, btraf=None, bRHIM=1, bMLKL=None, state='unmod') ._br_flip_L(bDED=3) <=> C8(bf=1, state='A') ._br_FADD(bDD=2, bDED1=3, bDED2=4) ._br_RIP1(bDD=2, btraf=None, bRHIM=1, bMLKL=None, state='unmod') ._br_flip_L(bDED=3) ._br_proC8(bDED=4)  (default)

347. r1127
   C8(bf=1, state='A') ._br_FADD(bDD=2, bDED1=3, bDED2=4) ._br_RIP1(bDD=2, btraf=None, bRHIM=1, bMLKL=None, state='unmod') ._br_flip_L(bDED=3) ._br_proC8(bDED=4) => FADD(bDD=None, bDED1=1, bDED2=2) ._br_flip_L(bDED=1) ._br_proC8(bDED=2) + C8(bf=1, state='A') ._br_RIP1(bDD=None, btraf=None, bRHIM=1, bMLKL=None, state='trunc')  (default)

348. r418
   CYLD(btraf=1, state='U') ._br_RIP1(bDD=2, btraf=3, bRHIM=None, bMLKL=None, state='unmod') ._br_TNFR1(blig=5, bDD=4) ._br_TNFa(brec=5) ._br_TRADD(bDD1=4, bDD2=2) ._br_TRAF(brip=3, bciap=None, zfinger=1) + FADD(bDD=None, bDED1=1, bDED2=2) ._br_flip_L(bDED=1) ._br_proC8(bDED=2) => CYLD(btraf=1, state='U') ._br_TRAF(brip=None, bciap=None, zfinger=1) + TNFR1(blig=2, bDD=1) ._br_TNFa(brec=2) ._br_TRADD(bDD1=1, bDD2=None) + FADD(bDD=1, bDED1=2, bDED2=3) ._br_RIP1(bDD=1, btraf=None, bRHIM=None, bMLKL=None, state='unmod') ._br_flip_L(bDED=2) ._br_proC8(bDED=3)  (default)

349. r421
   CYLD(btraf=1, state='U') ._br_RIP1(bDD=2, btraf=3, bRHIM=None, bMLKL=None, state='unmod') ._br_TNFR1(blig=5, bDD=4) ._br_TNFa(brec=5) ._br_TRADD(bDD1=4, bDD2=2) ._br_TRAF(brip=3, bciap=6, zfinger=1) ._br_cIAP(btraf=6) + FADD(bDD=None, bDED1=1, bDED2=2) ._br_flip_L(bDED=1) ._br_proC8(bDED=2) => TNFR1(blig=2, bDD=1) ._br_TNFa(brec=2) ._br_TRADD(bDD1=1, bDD2=None) + CYLD(btraf=1, state='U') ._br_TRAF(brip=None, bciap=2, zfinger=1) ._br_cIAP(btraf=2) + FADD(bDD=1, bDED1=2, bDED2=3) ._br_RIP1(bDD=1, btraf=None, bRHIM=None, bMLKL=None, state='unmod') ._br_flip_L(bDED=2) ._br_proC8(bDED=3)  (default)

350. r424
   RIP1(bDD=1, btraf=2, bRHIM=None, bMLKL=None, state='unmod') ._br_TNFR1(blig=None, bDD=3) ._br_TRADD(bDD1=3, bDD2=1) ._br_TRAF(brip=2, bciap=None, zfinger=None) + FADD(bDD=None, bDED1=1, bDED2=2) ._br_flip_L(bDED=1) ._br_proC8(bDED=2) => TRAF(brip=None, bciap=None, zfinger=None) + TNFR1(blig=None, bDD=1) ._br_TRADD(bDD1=1, bDD2=None) + FADD(bDD=1, bDED1=2, bDED2=3) ._br_RIP1(bDD=1, btraf=None, bRHIM=None, bMLKL=None, state='unmod') ._br_flip_L(bDED=2) ._br_proC8(bDED=3)  (default)

351. r6
   TRAF(brip=None, bciap=None, zfinger=None) + TRAF_degradase(bf=None) => TRAF_degradase(bf=None)  (default)

352. r1055
   TRAF(brip=None, bciap=None, zfinger=None) + CYLD(btraf=None, state='T') <=> CYLD(btraf=1, state='T') ._br_TRAF(brip=None, bciap=None, zfinger=1)  (default)

353. r1158
   RIP1(bDD=1, btraf=None, bRHIM=None, bMLKL=None, state='unmod') ._br_TNFR1(blig=3, bDD=2) ._br_TNFa(brec=3) ._br_TRADD(bDD1=2, bDD2=1) + CYLD(btraf=1, state='T') ._br_TRAF(brip=None, bciap=None, zfinger=1) <=> CYLD(btraf=1, state='T') ._br_RIP1(bDD=2, btraf=3, bRHIM=None, bMLKL=None, state='unmod') ._br_TNFR1(blig=5, bDD=4) ._br_TNFa(brec=5) ._br_TRADD(bDD1=4, bDD2=2) ._br_TRAF(brip=3, bciap=None, zfinger=1)  (default)

354. r1057
   RIP1(bDD=1, btraf=2, bRHIM=None, bMLKL=None, state='unmod') ._br_TNFR1(blig=4, bDD=3) ._br_TNFa(brec=4) ._br_TRADD(bDD1=3, bDD2=1) ._br_TRAF(brip=2, bciap=None, zfinger=None) + CYLD(btraf=None, state='T') <=> CYLD(btraf=1, state='T') ._br_RIP1(bDD=2, btraf=3, bRHIM=None, bMLKL=None, state='unmod') ._br_TNFR1(blig=5, bDD=4) ._br_TNFa(brec=5) ._br_TRADD(bDD1=4, bDD2=2) ._br_TRAF(brip=3, bciap=None, zfinger=1)  (default)

355. r1134
   TNFa(brec=None) + CYLD(btraf=1, state='T') ._br_RIP1(bDD=2, btraf=3, bRHIM=None, bMLKL=None, state='unmod') ._br_TNFR1(blig=None, bDD=4) ._br_TRADD(bDD1=4, bDD2=2) ._br_TRAF(brip=3, bciap=None, zfinger=1) <=> CYLD(btraf=1, state='T') ._br_RIP1(bDD=2, btraf=3, bRHIM=None, bMLKL=None, state='unmod') ._br_TNFR1(blig=5, bDD=4) ._br_TNFa(brec=5) ._br_TRADD(bDD1=4, bDD2=2) ._br_TRAF(brip=3, bciap=None, zfinger=1)  (default)

356. r1221
   TNFR1(blig=1, bDD=None) ._br_TNFa(brec=1) + CYLD(btraf=1, state='T') ._br_RIP1(bDD=2, btraf=3, bRHIM=None, bMLKL=None, state='unmod') ._br_TRADD(bDD1=None, bDD2=2) ._br_TRAF(brip=3, bciap=None, zfinger=1) <=> CYLD(btraf=1, state='T') ._br_RIP1(bDD=2, btraf=3, bRHIM=None, bMLKL=None, state='unmod') ._br_TNFR1(blig=5, bDD=4) ._br_TNFa(brec=5) ._br_TRADD(bDD1=4, bDD2=2) ._br_TRAF(brip=3, bciap=None, zfinger=1)  (default)

357. r1249
   FADD(bDD=None, bDED1=None, bDED2=None) + CYLD(btraf=1, state='T') ._br_RIP1(bDD=2, btraf=3, bRHIM=None, bMLKL=None, state='unmod') ._br_TNFR1(blig=5, bDD=4) ._br_TNFa(brec=5) ._br_TRADD(bDD1=4, bDD2=2) ._br_TRAF(brip=3, bciap=None, zfinger=1) => TNFR1(blig=2, bDD=1) ._br_TNFa(brec=2) ._br_TRADD(bDD1=1, bDD2=None) + FADD(bDD=1, bDED1=None, bDED2=None) ._br_RIP1(bDD=1, btraf=None, bRHIM=None, bMLKL=None, state='unmod') + CYLD(btraf=1, state='T') ._br_TRAF(brip=None, bciap=None, zfinger=1)  (default)

358. r1160
   Bid(bf=1, state='po4') ._br_RIP1(bDD=2, btraf=None, bRHIM=1, bMLKL=None, state='unmod') ._br_TNFR1(blig=4, bDD=3) ._br_TNFa(brec=4) ._br_TRADD(bDD1=3, bDD2=2) + CYLD(btraf=1, state='T') ._br_TRAF(brip=None, bciap=None, zfinger=1) <=> Bid(bf=1, state='po4') ._br_CYLD(btraf=2, state='T') ._br_RIP1(bDD=3, btraf=4, bRHIM=1, bMLKL=None, state='unmod') ._br_TNFR1(blig=6, bDD=5) ._br_TNFa(brec=6) ._br_TRADD(bDD1=5, bDD2=3) ._br_TRAF(brip=4, bciap=None, zfinger=2)  (default)

359. r1061
   Bid(bf=1, state='po4') ._br_RIP1(bDD=2, btraf=3, bRHIM=1, bMLKL=None, state='unmod') ._br_TNFR1(blig=5, bDD=4) ._br_TNFa(brec=5) ._br_TRADD(bDD1=4, bDD2=2) ._br_TRAF(brip=3, bciap=None, zfinger=None) + CYLD(btraf=None, state='T') <=> Bid(bf=1, state='po4') ._br_CYLD(btraf=2, state='T') ._br_RIP1(bDD=3, btraf=4, bRHIM=1, bMLKL=None, state='unmod') ._br_TNFR1(blig=6, bDD=5) ._br_TNFa(brec=6) ._br_TRADD(bDD1=5, bDD2=3) ._br_TRAF(brip=4, bciap=None, zfinger=2)  (default)

360. r1136
   TNFa(brec=None) + Bid(bf=1, state='po4') ._br_CYLD(btraf=2, state='T') ._br_RIP1(bDD=3, btraf=4, bRHIM=1, bMLKL=None, state='unmod') ._br_TNFR1(blig=None, bDD=5) ._br_TRADD(bDD1=5, bDD2=3) ._br_TRAF(brip=4, bciap=None, zfinger=2) <=> Bid(bf=1, state='po4') ._br_CYLD(btraf=2, state='T') ._br_RIP1(bDD=3, btraf=4, bRHIM=1, bMLKL=None, state='unmod') ._br_TNFR1(blig=6, bDD=5) ._br_TNFa(brec=6) ._br_TRADD(bDD1=5, bDD2=3) ._br_TRAF(brip=4, bciap=None, zfinger=2)  (default)

361. r1223
   TNFR1(blig=1, bDD=None) ._br_TNFa(brec=1) + Bid(bf=1, state='po4') ._br_CYLD(btraf=2, state='T') ._br_RIP1(bDD=3, btraf=4, bRHIM=1, bMLKL=None, state='unmod') ._br_TRADD(bDD1=None, bDD2=3) ._br_TRAF(brip=4, bciap=None, zfinger=2) <=> Bid(bf=1, state='po4') ._br_CYLD(btraf=2, state='T') ._br_RIP1(bDD=3, btraf=4, bRHIM=1, bMLKL=None, state='unmod') ._br_TNFR1(blig=6, bDD=5) ._br_TNFa(brec=6) ._br_TRADD(bDD1=5, bDD2=3) ._br_TRAF(brip=4, bciap=None, zfinger=2)  (default)

362. r1265
   FADD(bDD=None, bDED1=None, bDED2=None) + Bid(bf=1, state='po4') ._br_CYLD(btraf=2, state='T') ._br_RIP1(bDD=3, btraf=4, bRHIM=1, bMLKL=None, state='unmod') ._br_TNFR1(blig=6, bDD=5) ._br_TNFa(brec=6) ._br_TRADD(bDD1=5, bDD2=3) ._br_TRAF(brip=4, bciap=None, zfinger=2) => TNFR1(blig=2, bDD=1) ._br_TNFa(brec=2) ._br_TRADD(bDD1=1, bDD2=None) + Bid(bf=1, state='po4') ._br_FADD(bDD=2, bDED1=None, bDED2=None) ._br_RIP1(bDD=2, btraf=None, bRHIM=1, bMLKL=None, state='unmod') + CYLD(btraf=1, state='T') ._br_TRAF(brip=None, bciap=None, zfinger=1)  (default)

363. r1162
   RIP1(bDD=1, btraf=None, bRHIM=2, bMLKL=None, state='unmod') ._br_RIP3(bRHIM=2, state='unmod') ._br_TNFR1(blig=4, bDD=3) ._br_TNFa(brec=4) ._br_TRADD(bDD1=3, bDD2=1) + CYLD(btraf=1, state='T') ._br_TRAF(brip=None, bciap=None, zfinger=1) <=> CYLD(btraf=1, state='T') ._br_RIP1(bDD=2, btraf=4, bRHIM=3, bMLKL=None, state='unmod') ._br_RIP3(bRHIM=3, state='unmod') ._br_TNFR1(blig=6, bDD=5) ._br_TNFa(brec=6) ._br_TRADD(bDD1=5, bDD2=2) ._br_TRAF(brip=4, bciap=None, zfinger=1)  (default)

364. r1063
   RIP1(bDD=1, btraf=3, bRHIM=2, bMLKL=None, state='unmod') ._br_RIP3(bRHIM=2, state='unmod') ._br_TNFR1(blig=5, bDD=4) ._br_TNFa(brec=5) ._br_TRADD(bDD1=4, bDD2=1) ._br_TRAF(brip=3, bciap=None, zfinger=None) + CYLD(btraf=None, state='T') <=> CYLD(btraf=1, state='T') ._br_RIP1(bDD=2, btraf=4, bRHIM=3, bMLKL=None, state='unmod') ._br_RIP3(bRHIM=3, state='unmod') ._br_TNFR1(blig=6, bDD=5) ._br_TNFa(brec=6) ._br_TRADD(bDD1=5, bDD2=2) ._br_TRAF(brip=4, bciap=None, zfinger=1)  (default)

365. r1138
   TNFa(brec=None) + CYLD(btraf=1, state='T') ._br_RIP1(bDD=2, btraf=4, bRHIM=3, bMLKL=None, state='unmod') ._br_RIP3(bRHIM=3, state='unmod') ._br_TNFR1(blig=None, bDD=5) ._br_TRADD(bDD1=5, bDD2=2) ._br_TRAF(brip=4, bciap=None, zfinger=1) <=> CYLD(btraf=1, state='T') ._br_RIP1(bDD=2, btraf=4, bRHIM=3, bMLKL=None, state='unmod') ._br_RIP3(bRHIM=3, state='unmod') ._br_TNFR1(blig=6, bDD=5) ._br_TNFa(brec=6) ._br_TRADD(bDD1=5, bDD2=2) ._br_TRAF(brip=4, bciap=None, zfinger=1)  (default)

366. r1225
   TNFR1(blig=1, bDD=None) ._br_TNFa(brec=1) + CYLD(btraf=1, state='T') ._br_RIP1(bDD=2, btraf=4, bRHIM=3, bMLKL=None, state='unmod') ._br_RIP3(bRHIM=3, state='unmod') ._br_TRADD(bDD1=None, bDD2=2) ._br_TRAF(brip=4, bciap=None, zfinger=1) <=> CYLD(btraf=1, state='T') ._br_RIP1(bDD=2, btraf=4, bRHIM=3, bMLKL=None, state='unmod') ._br_RIP3(bRHIM=3, state='unmod') ._br_TNFR1(blig=6, bDD=5) ._br_TNFa(brec=6) ._br_TRADD(bDD1=5, bDD2=2) ._br_TRAF(brip=4, bciap=None, zfinger=1)  (default)

367. r1273
   FADD(bDD=None, bDED1=None, bDED2=None) + CYLD(btraf=1, state='T') ._br_RIP1(bDD=2, btraf=4, bRHIM=3, bMLKL=None, state='unmod') ._br_RIP3(bRHIM=3, state='unmod') ._br_TNFR1(blig=6, bDD=5) ._br_TNFa(brec=6) ._br_TRADD(bDD1=5, bDD2=2) ._br_TRAF(brip=4, bciap=None, zfinger=1) => TNFR1(blig=2, bDD=1) ._br_TNFa(brec=2) ._br_TRADD(bDD1=1, bDD2=None) + FADD(bDD=1, bDED1=None, bDED2=None) ._br_RIP1(bDD=1, btraf=None, bRHIM=2, bMLKL=None, state='unmod') ._br_RIP3(bRHIM=2, state='unmod') + CYLD(btraf=1, state='T') ._br_TRAF(brip=None, bciap=None, zfinger=1)  (default)

368. r1164
   RIP1(bDD=1, btraf=None, bRHIM=2, bMLKL=None, state='unmod') ._br_RIP3(bRHIM=2, state='po4') ._br_TNFR1(blig=4, bDD=3) ._br_TNFa(brec=4) ._br_TRADD(bDD1=3, bDD2=1) + CYLD(btraf=1, state='T') ._br_TRAF(brip=None, bciap=None, zfinger=1) <=> CYLD(btraf=1, state='T') ._br_RIP1(bDD=2, btraf=4, bRHIM=3, bMLKL=None, state='unmod') ._br_RIP3(bRHIM=3, state='po4') ._br_TNFR1(blig=6, bDD=5) ._br_TNFa(brec=6) ._br_TRADD(bDD1=5, bDD2=2) ._br_TRAF(brip=4, bciap=None, zfinger=1)  (default)

369. r1073
   RIP1(bDD=1, btraf=3, bRHIM=2, bMLKL=None, state='unmod') ._br_RIP3(bRHIM=2, state='po4') ._br_TNFR1(blig=5, bDD=4) ._br_TNFa(brec=5) ._br_TRADD(bDD1=4, bDD2=1) ._br_TRAF(brip=3, bciap=None, zfinger=None) + CYLD(btraf=None, state='T') <=> CYLD(btraf=1, state='T') ._br_RIP1(bDD=2, btraf=4, bRHIM=3, bMLKL=None, state='unmod') ._br_RIP3(bRHIM=3, state='po4') ._br_TNFR1(blig=6, bDD=5) ._br_TNFa(brec=6) ._br_TRADD(bDD1=5, bDD2=2) ._br_TRAF(brip=4, bciap=None, zfinger=1)  (default)

370. r1141
   TNFa(brec=None) + CYLD(btraf=1, state='T') ._br_RIP1(bDD=2, btraf=4, bRHIM=3, bMLKL=None, state='unmod') ._br_RIP3(bRHIM=3, state='po4') ._br_TNFR1(blig=None, bDD=5) ._br_TRADD(bDD1=5, bDD2=2) ._br_TRAF(brip=4, bciap=None, zfinger=1) <=> CYLD(btraf=1, state='T') ._br_RIP1(bDD=2, btraf=4, bRHIM=3, bMLKL=None, state='unmod') ._br_RIP3(bRHIM=3, state='po4') ._br_TNFR1(blig=6, bDD=5) ._br_TNFa(brec=6) ._br_TRADD(bDD1=5, bDD2=2) ._br_TRAF(brip=4, bciap=None, zfinger=1)  (default)

371. r1227
   TNFR1(blig=1, bDD=None) ._br_TNFa(brec=1) + CYLD(btraf=1, state='T') ._br_RIP1(bDD=2, btraf=4, bRHIM=3, bMLKL=None, state='unmod') ._br_RIP3(bRHIM=3, state='po4') ._br_TRADD(bDD1=None, bDD2=2) ._br_TRAF(brip=4, bciap=None, zfinger=1) <=> CYLD(btraf=1, state='T') ._br_RIP1(bDD=2, btraf=4, bRHIM=3, bMLKL=None, state='unmod') ._br_RIP3(bRHIM=3, state='po4') ._br_TNFR1(blig=6, bDD=5) ._br_TNFa(brec=6) ._br_TRADD(bDD1=5, bDD2=2) ._br_TRAF(brip=4, bciap=None, zfinger=1)  (default)

372. r1305
   FADD(bDD=None, bDED1=None, bDED2=None) + CYLD(btraf=1, state='T') ._br_RIP1(bDD=2, btraf=4, bRHIM=3, bMLKL=None, state='unmod') ._br_RIP3(bRHIM=3, state='po4') ._br_TNFR1(blig=6, bDD=5) ._br_TNFa(brec=6) ._br_TRADD(bDD1=5, bDD2=2) ._br_TRAF(brip=4, bciap=None, zfinger=1) => TNFR1(blig=2, bDD=1) ._br_TNFa(brec=2) ._br_TRADD(bDD1=1, bDD2=None) + FADD(bDD=1, bDED1=None, bDED2=None) ._br_RIP1(bDD=1, btraf=None, bRHIM=2, bMLKL=None, state='unmod') ._br_RIP3(bRHIM=2, state='po4') + CYLD(btraf=1, state='T') ._br_TRAF(brip=None, bciap=None, zfinger=1)  (default)

373. r1166
   C8(bf=1, state='A') ._br_RIP1(bDD=2, btraf=None, bRHIM=1, bMLKL=None, state='unmod') ._br_TNFR1(blig=4, bDD=3) ._br_TNFa(brec=4) ._br_TRADD(bDD1=3, bDD2=2) + CYLD(btraf=1, state='T') ._br_TRAF(brip=None, bciap=None, zfinger=1) <=> C8(bf=1, state='A') ._br_CYLD(btraf=2, state='T') ._br_RIP1(bDD=3, btraf=4, bRHIM=1, bMLKL=None, state='unmod') ._br_TNFR1(blig=6, bDD=5) ._br_TNFa(brec=6) ._br_TRADD(bDD1=5, bDD2=3) ._br_TRAF(brip=4, bciap=None, zfinger=2)  (default)

374. r1198
   CYLD(btraf=None, state='T') + C8(bf=1, state='A') ._br_RIP1(bDD=2, btraf=3, bRHIM=1, bMLKL=None, state='unmod') ._br_TNFR1(blig=5, bDD=4) ._br_TNFa(brec=5) ._br_TRADD(bDD1=4, bDD2=2) ._br_TRAF(brip=3, bciap=None, zfinger=None) <=> C8(bf=1, state='A') ._br_CYLD(btraf=2, state='T') ._br_RIP1(bDD=3, btraf=4, bRHIM=1, bMLKL=None, state='unmod') ._br_TNFR1(blig=6, bDD=5) ._br_TNFa(brec=6) ._br_TRADD(bDD1=5, bDD2=3) ._br_TRAF(brip=4, bciap=None, zfinger=2)  (default)

375. r1465
   TNFa(brec=None) + C8(bf=1, state='A') ._br_CYLD(btraf=2, state='T') ._br_RIP1(bDD=3, btraf=4, bRHIM=1, bMLKL=None, state='unmod') ._br_TNFR1(blig=None, bDD=5) ._br_TRADD(bDD1=5, bDD2=3) ._br_TRAF(brip=4, bciap=None, zfinger=2) <=> C8(bf=1, state='A') ._br_CYLD(btraf=2, state='T') ._br_RIP1(bDD=3, btraf=4, bRHIM=1, bMLKL=None, state='unmod') ._br_TNFR1(blig=6, bDD=5) ._br_TNFa(brec=6) ._br_TRADD(bDD1=5, bDD2=3) ._br_TRAF(brip=4, bciap=None, zfinger=2)  (default)

376. r1490
   TNFR1(blig=1, bDD=None) ._br_TNFa(brec=1) + C8(bf=1, state='A') ._br_CYLD(btraf=2, state='T') ._br_RIP1(bDD=3, btraf=4, bRHIM=1, bMLKL=None, state='unmod') ._br_TRADD(bDD1=None, bDD2=3) ._br_TRAF(brip=4, bciap=None, zfinger=2) <=> C8(bf=1, state='A') ._br_CYLD(btraf=2, state='T') ._br_RIP1(bDD=3, btraf=4, bRHIM=1, bMLKL=None, state='unmod') ._br_TNFR1(blig=6, bDD=5) ._br_TNFa(brec=6) ._br_TRADD(bDD1=5, bDD2=3) ._br_TRAF(brip=4, bciap=None, zfinger=2)  (default)

377. r1508
   FADD(bDD=None, bDED1=None, bDED2=None) + C8(bf=1, state='A') ._br_CYLD(btraf=2, state='T') ._br_RIP1(bDD=3, btraf=4, bRHIM=1, bMLKL=None, state='unmod') ._br_TNFR1(blig=6, bDD=5) ._br_TNFa(brec=6) ._br_TRADD(bDD1=5, bDD2=3) ._br_TRAF(brip=4, bciap=None, zfinger=2) => TNFR1(blig=2, bDD=1) ._br_TNFa(brec=2) ._br_TRADD(bDD1=1, bDD2=None) + CYLD(btraf=1, state='T') ._br_TRAF(brip=None, bciap=None, zfinger=1) + C8(bf=1, state='A') ._br_FADD(bDD=2, bDED1=None, bDED2=None) ._br_RIP1(bDD=2, btraf=None, bRHIM=1, bMLKL=None, state='unmod')  (default)

378. r1415
   flip_L(bDED=None) + C8(bf=1, state='A') ._br_FADD(bDD=2, bDED1=None, bDED2=None) ._br_RIP1(bDD=2, btraf=None, bRHIM=1, bMLKL=None, state='unmod') <=> C8(bf=1, state='A') ._br_FADD(bDD=2, bDED1=3, bDED2=None) ._br_RIP1(bDD=2, btraf=None, bRHIM=1, bMLKL=None, state='unmod') ._br_flip_L(bDED=3)  (default)

379. r1418
   flip_L(bDED=None) + C8(bf=1, state='A') ._br_FADD(bDD=2, bDED1=3, bDED2=None) ._br_RIP1(bDD=2, btraf=None, bRHIM=1, bMLKL=None, state='unmod') ._br_flip_L(bDED=3) <=> C8(bf=1, state='A') ._br_FADD(bDD=2, bDED1=3, bDED2=4) ._br_RIP1(bDD=2, btraf=None, bRHIM=1, bMLKL=None, state='unmod') ._br_flip_L(bDED=4) ._br_flip_L(bDED=3)  (default)

380. r1416
   flip_L(bDED=None) + C8(bf=1, state='A') ._br_FADD(bDD=2, bDED1=None, bDED2=3) ._br_RIP1(bDD=2, btraf=None, bRHIM=1, bMLKL=None, state='unmod') ._br_flip_L(bDED=3) <=> C8(bf=1, state='A') ._br_FADD(bDD=2, bDED1=3, bDED2=4) ._br_RIP1(bDD=2, btraf=None, bRHIM=1, bMLKL=None, state='unmod') ._br_flip_L(bDED=4) ._br_flip_L(bDED=3)  (default)

381. r1423
   flip_S(bDED=None) + C8(bf=1, state='A') ._br_FADD(bDD=2, bDED1=3, bDED2=None) ._br_RIP1(bDD=2, btraf=None, bRHIM=1, bMLKL=None, state='unmod') ._br_flip_L(bDED=3) <=> C8(bf=1, state='A') ._br_FADD(bDD=2, bDED1=3, bDED2=4) ._br_RIP1(bDD=2, btraf=None, bRHIM=1, bMLKL=None, state='unmod') ._br_flip_L(bDED=3) ._br_flip_S(bDED=4)  (default)

382. r1526
   flip_L(bDED=None) + C8(bf=1, state='A') ._br_FADD(bDD=2, bDED1=None, bDED2=3) ._br_RIP1(bDD=2, btraf=None, bRHIM=1, bMLKL=None, state='unmod') ._br_flip_S(bDED=3) <=> C8(bf=1, state='A') ._br_FADD(bDD=2, bDED1=3, bDED2=4) ._br_RIP1(bDD=2, btraf=None, bRHIM=1, bMLKL=None, state='unmod') ._br_flip_L(bDED=3) ._br_flip_S(bDED=4)  (default)

383. r1417
   flip_L(bDED=None) + C8(bf=1, state='A') ._br_FADD(bDD=2, bDED1=None, bDED2=None) ._br_RIP1(bDD=2, btraf=None, bRHIM=1, bMLKL=None, state='unmod') <=> C8(bf=1, state='A') ._br_FADD(bDD=2, bDED1=None, bDED2=3) ._br_RIP1(bDD=2, btraf=None, bRHIM=1, bMLKL=None, state='unmod') ._br_flip_L(bDED=3)  (default)

384. r1420
   flip_S(bDED=None) + C8(bf=1, state='A') ._br_FADD(bDD=2, bDED1=None, bDED2=3) ._br_RIP1(bDD=2, btraf=None, bRHIM=1, bMLKL=None, state='unmod') ._br_flip_L(bDED=3) <=> C8(bf=1, state='A') ._br_FADD(bDD=2, bDED1=3, bDED2=4) ._br_RIP1(bDD=2, btraf=None, bRHIM=1, bMLKL=None, state='unmod') ._br_flip_L(bDED=4) ._br_flip_S(bDED=3)  (default)

385. r1527
   flip_L(bDED=None) + C8(bf=1, state='A') ._br_FADD(bDD=2, bDED1=3, bDED2=None) ._br_RIP1(bDD=2, btraf=None, bRHIM=1, bMLKL=None, state='unmod') ._br_flip_S(bDED=3) <=> C8(bf=1, state='A') ._br_FADD(bDD=2, bDED1=3, bDED2=4) ._br_RIP1(bDD=2, btraf=None, bRHIM=1, bMLKL=None, state='unmod') ._br_flip_L(bDED=4) ._br_flip_S(bDED=3)  (default)

386. r1419
   flip_S(bDED=None) + C8(bf=1, state='A') ._br_FADD(bDD=2, bDED1=None, bDED2=None) ._br_RIP1(bDD=2, btraf=None, bRHIM=1, bMLKL=None, state='unmod') <=> C8(bf=1, state='A') ._br_FADD(bDD=2, bDED1=3, bDED2=None) ._br_RIP1(bDD=2, btraf=None, bRHIM=1, bMLKL=None, state='unmod') ._br_flip_S(bDED=3)  (default)

387. r1525
   proC8(bDED=None) + C8(bf=1, state='A') ._br_FADD(bDD=2, bDED1=3, bDED2=None) ._br_RIP1(bDD=2, btraf=None, bRHIM=1, bMLKL=None, state='unmod') ._br_flip_S(bDED=3) <=> C8(bf=1, state='A') ._br_FADD(bDD=2, bDED1=3, bDED2=4) ._br_RIP1(bDD=2, btraf=None, bRHIM=1, bMLKL=None, state='unmod') ._br_flip_S(bDED=3) ._br_proC8(bDED=4)  (default)

388. r1421
   flip_S(bDED=None) + C8(bf=1, state='A') ._br_FADD(bDD=2, bDED1=None, bDED2=3) ._br_RIP1(bDD=2, btraf=None, bRHIM=1, bMLKL=None, state='unmod') ._br_proC8(bDED=3) <=> C8(bf=1, state='A') ._br_FADD(bDD=2, bDED1=3, bDED2=4) ._br_RIP1(bDD=2, btraf=None, bRHIM=1, bMLKL=None, state='unmod') ._br_flip_S(bDED=3) ._br_proC8(bDED=4)  (default)

389. r1529
   flip_S(bDED=None) + C8(bf=1, state='A') ._br_FADD(bDD=2, bDED1=3, bDED2=None) ._br_RIP1(bDD=2, btraf=None, bRHIM=1, bMLKL=None, state='unmod') ._br_flip_S(bDED=3) <=> C8(bf=1, state='A') ._br_FADD(bDD=2, bDED1=3, bDED2=4) ._br_RIP1(bDD=2, btraf=None, bRHIM=1, bMLKL=None, state='unmod') ._br_flip_S(bDED=4) ._br_flip_S(bDED=3)  (default)

390. r1528
   flip_S(bDED=None) + C8(bf=1, state='A') ._br_FADD(bDD=2, bDED1=None, bDED2=3) ._br_RIP1(bDD=2, btraf=None, bRHIM=1, bMLKL=None, state='unmod') ._br_flip_S(bDED=3) <=> C8(bf=1, state='A') ._br_FADD(bDD=2, bDED1=3, bDED2=4) ._br_RIP1(bDD=2, btraf=None, bRHIM=1, bMLKL=None, state='unmod') ._br_flip_S(bDED=4) ._br_flip_S(bDED=3)  (default)

391. r1422
   flip_S(bDED=None) + C8(bf=1, state='A') ._br_FADD(bDD=2, bDED1=None, bDED2=None) ._br_RIP1(bDD=2, btraf=None, bRHIM=1, bMLKL=None, state='unmod') <=> C8(bf=1, state='A') ._br_FADD(bDD=2, bDED1=None, bDED2=3) ._br_RIP1(bDD=2, btraf=None, bRHIM=1, bMLKL=None, state='unmod') ._br_flip_S(bDED=3)  (default)

392. r1524
   proC8(bDED=None) + C8(bf=1, state='A') ._br_FADD(bDD=2, bDED1=None, bDED2=3) ._br_RIP1(bDD=2, btraf=None, bRHIM=1, bMLKL=None, state='unmod') ._br_flip_S(bDED=3) <=> C8(bf=1, state='A') ._br_FADD(bDD=2, bDED1=3, bDED2=4) ._br_RIP1(bDD=2, btraf=None, bRHIM=1, bMLKL=None, state='unmod') ._br_flip_S(bDED=4) ._br_proC8(bDED=3)  (default)

393. r1424
   flip_S(bDED=None) + C8(bf=1, state='A') ._br_FADD(bDD=2, bDED1=3, bDED2=None) ._br_RIP1(bDD=2, btraf=None, bRHIM=1, bMLKL=None, state='unmod') ._br_proC8(bDED=3) <=> C8(bf=1, state='A') ._br_FADD(bDD=2, bDED1=3, bDED2=4) ._br_RIP1(bDD=2, btraf=None, bRHIM=1, bMLKL=None, state='unmod') ._br_flip_S(bDED=4) ._br_proC8(bDED=3)  (default)

394. r1509
   FADD(bDD=None, bDED1=1, bDED2=2) ._br_flip_L(bDED=2) ._br_proC8(bDED=1) + C8(bf=1, state='A') ._br_CYLD(btraf=2, state='T') ._br_RIP1(bDD=3, btraf=4, bRHIM=1, bMLKL=None, state='unmod') ._br_TNFR1(blig=6, bDD=5) ._br_TNFa(brec=6) ._br_TRADD(bDD1=5, bDD2=3) ._br_TRAF(brip=4, bciap=None, zfinger=2) => TNFR1(blig=2, bDD=1) ._br_TNFa(brec=2) ._br_TRADD(bDD1=1, bDD2=None) + C8(bf=1, state='A') ._br_FADD(bDD=2, bDED1=3, bDED2=4) ._br_RIP1(bDD=2, btraf=None, bRHIM=1, bMLKL=None, state='unmod') ._br_flip_L(bDED=4) ._br_proC8(bDED=3) + CYLD(btraf=1, state='T') ._br_TRAF(brip=None, bciap=None, zfinger=1)  (default)

395. r1510
   FADD(bDD=None, bDED1=1, bDED2=2) ._br_flip_L(bDED=1) ._br_proC8(bDED=2) + C8(bf=1, state='A') ._br_CYLD(btraf=2, state='T') ._br_RIP1(bDD=3, btraf=4, bRHIM=1, bMLKL=None, state='unmod') ._br_TNFR1(blig=6, bDD=5) ._br_TNFa(brec=6) ._br_TRADD(bDD1=5, bDD2=3) ._br_TRAF(brip=4, bciap=None, zfinger=2) => TNFR1(blig=2, bDD=1) ._br_TNFa(brec=2) ._br_TRADD(bDD1=1, bDD2=None) + C8(bf=1, state='A') ._br_FADD(bDD=2, bDED1=3, bDED2=4) ._br_RIP1(bDD=2, btraf=None, bRHIM=1, bMLKL=None, state='unmod') ._br_flip_L(bDED=3) ._br_proC8(bDED=4) + CYLD(btraf=1, state='T') ._br_TRAF(brip=None, bciap=None, zfinger=1)  (default)

396. r1511
   FADD(bDD=None, bDED1=1, bDED2=2) ._br_proC8(bDED=2) ._br_proC8(bDED=1) + C8(bf=1, state='A') ._br_CYLD(btraf=2, state='T') ._br_RIP1(bDD=3, btraf=4, bRHIM=1, bMLKL=None, state='unmod') ._br_TNFR1(blig=6, bDD=5) ._br_TNFa(brec=6) ._br_TRADD(bDD1=5, bDD2=3) ._br_TRAF(brip=4, bciap=None, zfinger=2) => TNFR1(blig=2, bDD=1) ._br_TNFa(brec=2) ._br_TRADD(bDD1=1, bDD2=None) + C8(bf=1, state='A') ._br_FADD(bDD=2, bDED1=3, bDED2=4) ._br_RIP1(bDD=2, btraf=None, bRHIM=1, bMLKL=None, state='unmod') ._br_proC8(bDED=4) ._br_proC8(bDED=3) + CYLD(btraf=1, state='T') ._br_TRAF(brip=None, bciap=None, zfinger=1)  (default)

397. r1306
   FADD(bDD=None, bDED1=1, bDED2=2) ._br_flip_L(bDED=2) ._br_proC8(bDED=1) + CYLD(btraf=1, state='T') ._br_RIP1(bDD=2, btraf=4, bRHIM=3, bMLKL=None, state='unmod') ._br_RIP3(bRHIM=3, state='po4') ._br_TNFR1(blig=6, bDD=5) ._br_TNFa(brec=6) ._br_TRADD(bDD1=5, bDD2=2) ._br_TRAF(brip=4, bciap=None, zfinger=1) => TNFR1(blig=2, bDD=1) ._br_TNFa(brec=2) ._br_TRADD(bDD1=1, bDD2=None) + FADD(bDD=1, bDED1=2, bDED2=3) ._br_RIP1(bDD=1, btraf=None, bRHIM=4, bMLKL=None, state='unmod') ._br_RIP3(bRHIM=4, state='po4') ._br_flip_L(bDED=3) ._br_proC8(bDED=2) + CYLD(btraf=1, state='T') ._br_TRAF(brip=None, bciap=None, zfinger=1)  (default)

398. r1307
   FADD(bDD=None, bDED1=1, bDED2=2) ._br_flip_L(bDED=1) ._br_proC8(bDED=2) + CYLD(btraf=1, state='T') ._br_RIP1(bDD=2, btraf=4, bRHIM=3, bMLKL=None, state='unmod') ._br_RIP3(bRHIM=3, state='po4') ._br_TNFR1(blig=6, bDD=5) ._br_TNFa(brec=6) ._br_TRADD(bDD1=5, bDD2=2) ._br_TRAF(brip=4, bciap=None, zfinger=1) => TNFR1(blig=2, bDD=1) ._br_TNFa(brec=2) ._br_TRADD(bDD1=1, bDD2=None) + FADD(bDD=1, bDED1=2, bDED2=3) ._br_RIP1(bDD=1, btraf=None, bRHIM=4, bMLKL=None, state='unmod') ._br_RIP3(bRHIM=4, state='po4') ._br_flip_L(bDED=2) ._br_proC8(bDED=3) + CYLD(btraf=1, state='T') ._br_TRAF(brip=None, bciap=None, zfinger=1)  (default)

399. r1308
   FADD(bDD=None, bDED1=1, bDED2=2) ._br_proC8(bDED=2) ._br_proC8(bDED=1) + CYLD(btraf=1, state='T') ._br_RIP1(bDD=2, btraf=4, bRHIM=3, bMLKL=None, state='unmod') ._br_RIP3(bRHIM=3, state='po4') ._br_TNFR1(blig=6, bDD=5) ._br_TNFa(brec=6) ._br_TRADD(bDD1=5, bDD2=2) ._br_TRAF(brip=4, bciap=None, zfinger=1) => TNFR1(blig=2, bDD=1) ._br_TNFa(brec=2) ._br_TRADD(bDD1=1, bDD2=None) + FADD(bDD=1, bDED1=2, bDED2=3) ._br_RIP1(bDD=1, btraf=None, bRHIM=4, bMLKL=None, state='unmod') ._br_RIP3(bRHIM=4, state='po4') ._br_proC8(bDED=3) ._br_proC8(bDED=2) + CYLD(btraf=1, state='T') ._br_TRAF(brip=None, bciap=None, zfinger=1)  (default)

400. r1437
   CYLD(btraf=1, state='T') ._br_RIP1(bDD=2, btraf=4, bRHIM=3, bMLKL=None, state='unmod') ._br_RIP3(bRHIM=3, state='po4') ._br_TNFR1(blig=6, bDD=5) ._br_TNFa(brec=6) ._br_TRADD(bDD1=5, bDD2=2) ._br_TRAF(brip=4, bciap=None, zfinger=1) => CYLD(btraf=1, state='T') ._br_RIP1(bDD=2, btraf=4, bRHIM=3, bMLKL=None, state='po4') ._br_RIP3(bRHIM=3, state='po4') ._br_TNFR1(blig=6, bDD=5) ._br_TNFa(brec=6) ._br_TRADD(bDD1=5, bDD2=2) ._br_TRAF(brip=4, bciap=None, zfinger=1)  (default)

401. r1092
   RIP1(bDD=1, btraf=3, bRHIM=2, bMLKL=None, state='po4') ._br_RIP3(bRHIM=2, state='po4') ._br_TNFR1(blig=5, bDD=4) ._br_TNFa(brec=5) ._br_TRADD(bDD1=4, bDD2=1) ._br_TRAF(brip=3, bciap=None, zfinger=None) + CYLD(btraf=None, state='T') <=> CYLD(btraf=1, state='T') ._br_RIP1(bDD=2, btraf=4, bRHIM=3, bMLKL=None, state='po4') ._br_RIP3(bRHIM=3, state='po4') ._br_TNFR1(blig=6, bDD=5) ._br_TNFa(brec=6) ._br_TRADD(bDD1=5, bDD2=2) ._br_TRAF(brip=4, bciap=None, zfinger=1)  (default)

402. r1149
   TNFa(brec=None) + CYLD(btraf=1, state='T') ._br_RIP1(bDD=2, btraf=4, bRHIM=3, bMLKL=None, state='po4') ._br_RIP3(bRHIM=3, state='po4') ._br_TNFR1(blig=None, bDD=5) ._br_TRADD(bDD1=5, bDD2=2) ._br_TRAF(brip=4, bciap=None, zfinger=1) <=> CYLD(btraf=1, state='T') ._br_RIP1(bDD=2, btraf=4, bRHIM=3, bMLKL=None, state='po4') ._br_RIP3(bRHIM=3, state='po4') ._br_TNFR1(blig=6, bDD=5) ._br_TNFa(brec=6) ._br_TRADD(bDD1=5, bDD2=2) ._br_TRAF(brip=4, bciap=None, zfinger=1)  (default)

403. r1187
   cIAP(btraf=None) + CYLD(btraf=1, state='T') ._br_RIP1(bDD=2, btraf=4, bRHIM=3, bMLKL=None, state='po4') ._br_RIP3(bRHIM=3, state='po4') ._br_TNFR1(blig=6, bDD=5) ._br_TNFa(brec=6) ._br_TRADD(bDD1=5, bDD2=2) ._br_TRAF(brip=4, bciap=None, zfinger=1) <=> CYLD(btraf=1, state='T') ._br_RIP1(bDD=2, btraf=4, bRHIM=3, bMLKL=None, state='po4') ._br_RIP3(bRHIM=3, state='po4') ._br_TNFR1(blig=6, bDD=5) ._br_TNFa(brec=6) ._br_TRADD(bDD1=5, bDD2=2) ._br_TRAF(brip=4, bciap=7, zfinger=1) ._br_cIAP(btraf=7)  (default)

404. r1093
   RIP1(bDD=1, btraf=3, bRHIM=2, bMLKL=None, state='po4') ._br_RIP3(bRHIM=2, state='po4') ._br_TNFR1(blig=5, bDD=4) ._br_TNFa(brec=5) ._br_TRADD(bDD1=4, bDD2=1) ._br_TRAF(brip=3, bciap=6, zfinger=None) ._br_cIAP(btraf=6) + CYLD(btraf=None, state='T') <=> CYLD(btraf=1, state='T') ._br_RIP1(bDD=2, btraf=4, bRHIM=3, bMLKL=None, state='po4') ._br_RIP3(bRHIM=3, state='po4') ._br_TNFR1(blig=6, bDD=5) ._br_TNFa(brec=6) ._br_TRADD(bDD1=5, bDD2=2) ._br_TRAF(brip=4, bciap=7, zfinger=1) ._br_cIAP(btraf=7)  (default)

405. r1150
   TNFa(brec=None) + CYLD(btraf=1, state='T') ._br_RIP1(bDD=2, btraf=4, bRHIM=3, bMLKL=None, state='po4') ._br_RIP3(bRHIM=3, state='po4') ._br_TNFR1(blig=None, bDD=5) ._br_TRADD(bDD1=5, bDD2=2) ._br_TRAF(brip=4, bciap=6, zfinger=1) ._br_cIAP(btraf=6) <=> CYLD(btraf=1, state='T') ._br_RIP1(bDD=2, btraf=4, bRHIM=3, bMLKL=None, state='po4') ._br_RIP3(bRHIM=3, state='po4') ._br_TNFR1(blig=6, bDD=5) ._br_TNFa(brec=6) ._br_TRADD(bDD1=5, bDD2=2) ._br_TRAF(brip=4, bciap=7, zfinger=1) ._br_cIAP(btraf=7)  (default)

406. r1361
   FADD(bDD=None, bDED1=None, bDED2=None) + CYLD(btraf=1, state='T') ._br_RIP1(bDD=2, btraf=4, bRHIM=3, bMLKL=None, state='po4') ._br_RIP3(bRHIM=3, state='po4') ._br_TNFR1(blig=6, bDD=5) ._br_TNFa(brec=6) ._br_TRADD(bDD1=5, bDD2=2) ._br_TRAF(brip=4, bciap=7, zfinger=1) ._br_cIAP(btraf=7) => TNFR1(blig=2, bDD=1) ._br_TNFa(brec=2) ._br_TRADD(bDD1=1, bDD2=None) + FADD(bDD=1, bDED1=None, bDED2=None) ._br_RIP1(bDD=1, btraf=None, bRHIM=2, bMLKL=None, state='po4') ._br_RIP3(bRHIM=2, state='po4') + CYLD(btraf=1, state='T') ._br_TRAF(brip=None, bciap=2, zfinger=1) ._br_cIAP(btraf=2)  (default)

407. r1362
   FADD(bDD=None, bDED1=1, bDED2=2) ._br_flip_L(bDED=2) ._br_proC8(bDED=1) + CYLD(btraf=1, state='T') ._br_RIP1(bDD=2, btraf=4, bRHIM=3, bMLKL=None, state='po4') ._br_RIP3(bRHIM=3, state='po4') ._br_TNFR1(blig=6, bDD=5) ._br_TNFa(brec=6) ._br_TRADD(bDD1=5, bDD2=2) ._br_TRAF(brip=4, bciap=7, zfinger=1) ._br_cIAP(btraf=7) => TNFR1(blig=2, bDD=1) ._br_TNFa(brec=2) ._br_TRADD(bDD1=1, bDD2=None) + FADD(bDD=1, bDED1=2, bDED2=3) ._br_RIP1(bDD=1, btraf=None, bRHIM=4, bMLKL=None, state='po4') ._br_RIP3(bRHIM=4, state='po4') ._br_flip_L(bDED=3) ._br_proC8(bDED=2) + CYLD(btraf=1, state='T') ._br_TRAF(brip=None, bciap=2, zfinger=1) ._br_cIAP(btraf=2)  (default)

408. r1363
   FADD(bDD=None, bDED1=1, bDED2=2) ._br_flip_L(bDED=1) ._br_proC8(bDED=2) + CYLD(btraf=1, state='T') ._br_RIP1(bDD=2, btraf=4, bRHIM=3, bMLKL=None, state='po4') ._br_RIP3(bRHIM=3, state='po4') ._br_TNFR1(blig=6, bDD=5) ._br_TNFa(brec=6) ._br_TRADD(bDD1=5, bDD2=2) ._br_TRAF(brip=4, bciap=7, zfinger=1) ._br_cIAP(btraf=7) => TNFR1(blig=2, bDD=1) ._br_TNFa(brec=2) ._br_TRADD(bDD1=1, bDD2=None) + FADD(bDD=1, bDED1=2, bDED2=3) ._br_RIP1(bDD=1, btraf=None, bRHIM=4, bMLKL=None, state='po4') ._br_RIP3(bRHIM=4, state='po4') ._br_flip_L(bDED=2) ._br_proC8(bDED=3) + CYLD(btraf=1, state='T') ._br_TRAF(brip=None, bciap=2, zfinger=1) ._br_cIAP(btraf=2)  (default)

409. r1364
   FADD(bDD=None, bDED1=1, bDED2=2) ._br_proC8(bDED=2) ._br_proC8(bDED=1) + CYLD(btraf=1, state='T') ._br_RIP1(bDD=2, btraf=4, bRHIM=3, bMLKL=None, state='po4') ._br_RIP3(bRHIM=3, state='po4') ._br_TNFR1(blig=6, bDD=5) ._br_TNFa(brec=6) ._br_TRADD(bDD1=5, bDD2=2) ._br_TRAF(brip=4, bciap=7, zfinger=1) ._br_cIAP(btraf=7) => TNFR1(blig=2, bDD=1) ._br_TNFa(brec=2) ._br_TRADD(bDD1=1, bDD2=None) + FADD(bDD=1, bDED1=2, bDED2=3) ._br_RIP1(bDD=1, btraf=None, bRHIM=4, bMLKL=None, state='po4') ._br_RIP3(bRHIM=4, state='po4') ._br_proC8(bDED=3) ._br_proC8(bDED=2) + CYLD(btraf=1, state='T') ._br_TRAF(brip=None, bciap=2, zfinger=1) ._br_cIAP(btraf=2)  (default)

410. r1444
   MLKL(bRHIM=None, state='unmod') + CYLD(btraf=1, state='T') ._br_RIP1(bDD=2, btraf=4, bRHIM=3, bMLKL=None, state='po4') ._br_RIP3(bRHIM=3, state='po4') ._br_TNFR1(blig=6, bDD=5) ._br_TNFa(brec=6) ._br_TRADD(bDD1=5, bDD2=2) ._br_TRAF(brip=4, bciap=7, zfinger=1) ._br_cIAP(btraf=7) <=> CYLD(btraf=1, state='T') ._br_MLKL(bRHIM=2, state='unmod') ._br_RIP1(bDD=3, btraf=5, bRHIM=4, bMLKL=2, state='po4') ._br_RIP3(bRHIM=4, state='po4') ._br_TNFR1(blig=7, bDD=6) ._br_TNFa(brec=7) ._br_TRADD(bDD1=6, bDD2=3) ._br_TRAF(brip=5, bciap=8, zfinger=1) ._br_cIAP(btraf=8)  (default)

411. r1103
   MLKL(bRHIM=1, state='unmod') ._br_RIP1(bDD=2, btraf=4, bRHIM=3, bMLKL=1, state='po4') ._br_RIP3(bRHIM=3, state='po4') ._br_TNFR1(blig=6, bDD=5) ._br_TNFa(brec=6) ._br_TRADD(bDD1=5, bDD2=2) ._br_TRAF(brip=4, bciap=7, zfinger=None) ._br_cIAP(btraf=7) + CYLD(btraf=None, state='T') <=> CYLD(btraf=1, state='T') ._br_MLKL(bRHIM=2, state='unmod') ._br_RIP1(bDD=3, btraf=5, bRHIM=4, bMLKL=2, state='po4') ._br_RIP3(bRHIM=4, state='po4') ._br_TNFR1(blig=7, bDD=6) ._br_TNFa(brec=7) ._br_TRADD(bDD1=6, bDD2=3) ._br_TRAF(brip=5, bciap=8, zfinger=1) ._br_cIAP(btraf=8)  (default)

412. r1153
   TNFa(brec=None) + CYLD(btraf=1, state='T') ._br_MLKL(bRHIM=2, state='unmod') ._br_RIP1(bDD=3, btraf=5, bRHIM=4, bMLKL=2, state='po4') ._br_RIP3(bRHIM=4, state='po4') ._br_TNFR1(blig=None, bDD=6) ._br_TRADD(bDD1=6, bDD2=3) ._br_TRAF(brip=5, bciap=7, zfinger=1) ._br_cIAP(btraf=7) <=> CYLD(btraf=1, state='T') ._br_MLKL(bRHIM=2, state='unmod') ._br_RIP1(bDD=3, btraf=5, bRHIM=4, bMLKL=2, state='po4') ._br_RIP3(bRHIM=4, state='po4') ._br_TNFR1(blig=7, bDD=6) ._br_TNFa(brec=7) ._br_TRADD(bDD1=6, bDD2=3) ._br_TRAF(brip=5, bciap=8, zfinger=1) ._br_cIAP(btraf=8)  (default)

413. r1193
   cIAP(btraf=None) + CYLD(btraf=1, state='T') ._br_MLKL(bRHIM=2, state='unmod') ._br_RIP1(bDD=3, btraf=5, bRHIM=4, bMLKL=2, state='po4') ._br_RIP3(bRHIM=4, state='po4') ._br_TNFR1(blig=7, bDD=6) ._br_TNFa(brec=7) ._br_TRADD(bDD1=6, bDD2=3) ._br_TRAF(brip=5, bciap=None, zfinger=1) <=> CYLD(btraf=1, state='T') ._br_MLKL(bRHIM=2, state='unmod') ._br_RIP1(bDD=3, btraf=5, bRHIM=4, bMLKL=2, state='po4') ._br_RIP3(bRHIM=4, state='po4') ._br_TNFR1(blig=7, bDD=6) ._br_TNFa(brec=7) ._br_TRADD(bDD1=6, bDD2=3) ._br_TRAF(brip=5, bciap=8, zfinger=1) ._br_cIAP(btraf=8)  (default)

414. r1393
   FADD(bDD=None, bDED1=None, bDED2=None) + CYLD(btraf=1, state='T') ._br_MLKL(bRHIM=2, state='unmod') ._br_RIP1(bDD=3, btraf=5, bRHIM=4, bMLKL=2, state='po4') ._br_RIP3(bRHIM=4, state='po4') ._br_TNFR1(blig=7, bDD=6) ._br_TNFa(brec=7) ._br_TRADD(bDD1=6, bDD2=3) ._br_TRAF(brip=5, bciap=8, zfinger=1) ._br_cIAP(btraf=8) => TNFR1(blig=2, bDD=1) ._br_TNFa(brec=2) ._br_TRADD(bDD1=1, bDD2=None) + FADD(bDD=1, bDED1=None, bDED2=None) ._br_MLKL(bRHIM=2, state='unmod') ._br_RIP1(bDD=1, btraf=None, bRHIM=3, bMLKL=2, state='po4') ._br_RIP3(bRHIM=3, state='po4') + CYLD(btraf=1, state='T') ._br_TRAF(brip=None, bciap=2, zfinger=1) ._br_cIAP(btraf=2)  (default)

415. r1394
   FADD(bDD=None, bDED1=1, bDED2=2) ._br_flip_L(bDED=2) ._br_proC8(bDED=1) + CYLD(btraf=1, state='T') ._br_MLKL(bRHIM=2, state='unmod') ._br_RIP1(bDD=3, btraf=5, bRHIM=4, bMLKL=2, state='po4') ._br_RIP3(bRHIM=4, state='po4') ._br_TNFR1(blig=7, bDD=6) ._br_TNFa(brec=7) ._br_TRADD(bDD1=6, bDD2=3) ._br_TRAF(brip=5, bciap=8, zfinger=1) ._br_cIAP(btraf=8) => TNFR1(blig=2, bDD=1) ._br_TNFa(brec=2) ._br_TRADD(bDD1=1, bDD2=None) + FADD(bDD=1, bDED1=2, bDED2=3) ._br_MLKL(bRHIM=4, state='unmod') ._br_RIP1(bDD=1, btraf=None, bRHIM=5, bMLKL=4, state='po4') ._br_RIP3(bRHIM=5, state='po4') ._br_flip_L(bDED=3) ._br_proC8(bDED=2) + CYLD(btraf=1, state='T') ._br_TRAF(brip=None, bciap=2, zfinger=1) ._br_cIAP(btraf=2)  (default)

416. r1395
   FADD(bDD=None, bDED1=1, bDED2=2) ._br_flip_L(bDED=1) ._br_proC8(bDED=2) + CYLD(btraf=1, state='T') ._br_MLKL(bRHIM=2, state='unmod') ._br_RIP1(bDD=3, btraf=5, bRHIM=4, bMLKL=2, state='po4') ._br_RIP3(bRHIM=4, state='po4') ._br_TNFR1(blig=7, bDD=6) ._br_TNFa(brec=7) ._br_TRADD(bDD1=6, bDD2=3) ._br_TRAF(brip=5, bciap=8, zfinger=1) ._br_cIAP(btraf=8) => TNFR1(blig=2, bDD=1) ._br_TNFa(brec=2) ._br_TRADD(bDD1=1, bDD2=None) + FADD(bDD=1, bDED1=2, bDED2=3) ._br_MLKL(bRHIM=4, state='unmod') ._br_RIP1(bDD=1, btraf=None, bRHIM=5, bMLKL=4, state='po4') ._br_RIP3(bRHIM=5, state='po4') ._br_flip_L(bDED=2) ._br_proC8(bDED=3) + CYLD(btraf=1, state='T') ._br_TRAF(brip=None, bciap=2, zfinger=1) ._br_cIAP(btraf=2)  (default)

417. r1396
   FADD(bDD=None, bDED1=1, bDED2=2) ._br_proC8(bDED=2) ._br_proC8(bDED=1) + CYLD(btraf=1, state='T') ._br_MLKL(bRHIM=2, state='unmod') ._br_RIP1(bDD=3, btraf=5, bRHIM=4, bMLKL=2, state='po4') ._br_RIP3(bRHIM=4, state='po4') ._br_TNFR1(blig=7, bDD=6) ._br_TNFa(brec=7) ._br_TRADD(bDD1=6, bDD2=3) ._br_TRAF(brip=5, bciap=8, zfinger=1) ._br_cIAP(btraf=8) => TNFR1(blig=2, bDD=1) ._br_TNFa(brec=2) ._br_TRADD(bDD1=1, bDD2=None) + FADD(bDD=1, bDED1=2, bDED2=3) ._br_MLKL(bRHIM=4, state='unmod') ._br_RIP1(bDD=1, btraf=None, bRHIM=5, bMLKL=4, state='po4') ._br_RIP3(bRHIM=5, state='po4') ._br_proC8(bDED=3) ._br_proC8(bDED=2) + CYLD(btraf=1, state='T') ._br_TRAF(brip=None, bciap=2, zfinger=1) ._br_cIAP(btraf=2)  (default)

418. r1450
   CYLD(btraf=1, state='T') ._br_MLKL(bRHIM=2, state='unmod') ._br_RIP1(bDD=3, btraf=5, bRHIM=4, bMLKL=2, state='po4') ._br_RIP3(bRHIM=4, state='po4') ._br_TNFR1(blig=7, bDD=6) ._br_TNFa(brec=7) ._br_TRADD(bDD1=6, bDD2=3) ._br_TRAF(brip=5, bciap=8, zfinger=1) ._br_cIAP(btraf=8) => MLKL(bRHIM=None, state='active') + CYLD(btraf=1, state='T') ._br_RIP1(bDD=2, btraf=4, bRHIM=3, bMLKL=None, state='po4') ._br_RIP3(bRHIM=3, state='po4') ._br_TNFR1(blig=6, bDD=5) ._br_TNFa(brec=6) ._br_TRADD(bDD1=5, bDD2=2) ._br_TRAF(brip=4, bciap=7, zfinger=1) ._br_cIAP(btraf=7)  (default)

419. r1357
   FADD(bDD=None, bDED1=None, bDED2=None) + CYLD(btraf=1, state='T') ._br_RIP1(bDD=2, btraf=4, bRHIM=3, bMLKL=None, state='po4') ._br_RIP3(bRHIM=3, state='po4') ._br_TNFR1(blig=6, bDD=5) ._br_TNFa(brec=6) ._br_TRADD(bDD1=5, bDD2=2) ._br_TRAF(brip=4, bciap=None, zfinger=1) => TNFR1(blig=2, bDD=1) ._br_TNFa(brec=2) ._br_TRADD(bDD1=1, bDD2=None) + FADD(bDD=1, bDED1=None, bDED2=None) ._br_RIP1(bDD=1, btraf=None, bRHIM=2, bMLKL=None, state='po4') ._br_RIP3(bRHIM=2, state='po4') + CYLD(btraf=1, state='T') ._br_TRAF(brip=None, bciap=None, zfinger=1)  (default)